One subsystem of Halomonas_elongata_ModelV3 (EnuhBlaise/Halomonas-elongata-Genome-Scale-Model), a genome-scale metabolic model of Halomonas elongata: 146 reactions and 143 genes.
The model file names no subsystems; reactions are grouped by the subsystem or pathway that their identifiers have in BiGG, VMH, KEGG or MetaCyc, so a group may be only a fragment of its pathway.

reaction | equation | compartment | EC | gene rule | PMID
4-amino-4-deoxychorismate synthase | Chorismate + L-Glutamine -> 4-amino-4-deoxychorismate + L-Glutamate | cytosol | 2.6.1.85 | fig_6666666_879901_peg_522 or (fig_6666666_879901_peg_2922 and fig_6666666_879901_peg_522) | -
4-aminobenzoate synthase | 4-amino-4-deoxychorismate -> 4-Aminobenzoate + H+ + Pyruvate | cytosol | 4.1.3.38 | fig_6666666_879901_peg_1980 or fig_6666666_879901_peg_1981 | -
1-deoxy-D-xylulose 5-phosphate synthase | Glyceraldehyde 3-phosphate + H+ + Pyruvate -> CO2 + 1-deoxy-D-xylulose 5-phosphate | cytosol | 2.2.1.7 | fig_6666666_879901_peg_2983 | -
1-deoxy-D-xylulose reductoisomerase | 1-deoxy-D-xylulose 5-phosphate + H+ + NADPH -> 2-C-methyl-D-erythritol 4-phosphate + NADP+ | cytosol | 1.1.1.267 | fig_6666666_879901_peg_1735 | -
2-C-methyl-D-erythritol 4-phosphate cytidylyltransferase | 2-C-methyl-D-erythritol 4-phosphate + CTP + H+ -> 4-(cytidine 5'-diphospho)-2-C-methyl-D-erythritol + Diphosphate | cytosol | 2.7.7.60 | fig_6666666_879901_peg_2722 | -
4-(cytidine 5'-diphospho)-2-C-methyl-D-erythritol kinase | 4-(cytidine 5'-diphospho)-2-C-methyl-D-erythritol + ATP -> 2-phospho-4-(cytidine 5'-diphospho)-2-C-methyl-D-erythritol + ADP + H+ | cytosol | 2.7.1.148 | fig_6666666_879901_peg_3715 | -
2-C-methyl-D-erythritol 2,4-cyclodiphosphate synthase | 2-phospho-4-(cytidine 5'-diphospho)-2-C-methyl-D-erythritol -> 2-C-methyl-D-erythritol 2,4-cyclodiphosphate + CMP | cytosol | 4.6.1.12 | fig_6666666_879901_peg_2723 | -
Pyridoxine 5'-phosphate synthase | 1-deoxy-D-xylulose 5-phosphate + NAD+ + O-Phospho-4-hydroxy-L-threonine -> CO2 + H+ + 2 H2O + NADH + Pyridoxine 5'-phosphate + Phosphate | cytosol | - | fig_6666666_879901_peg_1818 and fig_6666666_879901_peg_2442 | -
Pyridoxine 5'-phosphate oxidase | O2 + Pyridoxine 5'-phosphate -> Hydrogen peroxide + Pyridoxal 5'-phosphate | cytosol | 1.4.3.5 | fig_6666666_879901_peg_1997 or fig_6666666_879901_peg_229 | -
D-alanine transaminase | D-Alanine + Pyridoxal 5'-phosphate -> Pyridoxamine 5'-phosphate + Pyruvate | cytosol | - | fig_6666666_879901_peg_2740 | -
Pyridoxamine 5'-phosphate oxidase | H2O + O2 + Pyridoxamine 5'-phosphate -> Hydrogen peroxide + Ammonium + Pyridoxal 5'-phosphate | cytosol | 1.4.3.5 | fig_6666666_879901_peg_1997 or fig_6666666_879901_peg_229 | -
Alanine transaminase | L-Alanine + Pyridoxal 5'-phosphate -> Pyridoxamine 5'-phosphate + Pyruvate | cytosol | - | fig_6666666_879901_peg_2740 | -
Pyridoxal 5-phosphate phosphatase | H2O + Pyridoxal 5'-phosphate -> Phosphate + Pyridoxal | cytosol | 3.1.3.74 | fig_6666666_879901_peg_3540 | -
Pyridoxal kinase | ATP + Pyridoxal -> ADP + H+ + Pyridoxal 5'-phosphate | cytosol | 2.7.1.35 | - | -
Thiazole phosphate synthesis | ATP + L-Cysteine + 1-deoxy-D-xylulose 5-phosphate + L-Tyrosine -> 4-Methyl-5-(2-phosphoethyl)-thiazole + L-Alanine + AMP + CO2 + H+ + H2O + Diphosphate + 4-Hydroxy-benzyl alcohol | cytosol | - | fig_6666666_879901_peg_1123 or fig_6666666_879901_peg_1441 or fig_6666666_879901_peg_2232 or fig_6666666_879901_peg_2757 or (fig_6666666_879901_peg_1123 and fig_6666666_879901_peg_1412) or (fig_6666666_879901_peg_1412 and fig_6666666_879901_peg_3708) or (fig_6666666_879901_peg_1123 and fig_6666666_879901_peg_1412 and fig_6666666_879901_peg_3708) or (fig_6666666_879901_peg_1705 and fig_6666666_879901_peg_2161 and fig_6666666_879901_peg_514 and fig_6666666_879901_peg_665) | -
Thiamine-phosphate diphosphorylase | 2-Methyl-4-amino-5-hydroxymethylpyrimidine diphosphate + 4-Methyl-5-(2-phosphoethyl)-thiazole + H+ -> Diphosphate + Thiamin monophosphate | cytosol | 2.5.1.3 | fig_6666666_879901_peg_3190 | -
Thiamine-phosphate kinase | ATP + Thiamin monophosphate -> ADP + Thiamine diphosphate | cytosol | 2.7.4.16 | fig_6666666_879901_peg_1123 or fig_6666666_879901_peg_2757 | -
Thiamin pyrophosphatase | H2O + Thiamine diphosphate -> H+ + Phosphate + Thiamin monophosphate | cytosol | 3.6.1.15 | fig_6666666_879901_peg_3586 | -
Thiazole phosphate synthesis | ATP + Dehydroglycine + 1-deoxy-D-xylulose 5-phosphate + H+ + IscS with bound sulfur + NADPH -> 4-Methyl-5-(2-phosphoethyl)-thiazole + AMP + CO2 + 2 H2O + IscS sulfur acceptor protein + NADP+ + Diphosphate | cytosol | - | fig_6666666_879901_peg_3190 or (fig_6666666_879901_peg_1123 and fig_6666666_879901_peg_1412) or (fig_6666666_879901_peg_1412 and fig_6666666_879901_peg_3708) or (fig_6666666_879901_peg_3028 and fig_6666666_879901_peg_3190) or (fig_6666666_879901_peg_1123 and fig_6666666_879901_peg_1412 and fig_6666666_879901_peg_3708) | -
ISC Cysteine desulfuration | L-Cysteine + IscS sulfur acceptor protein -> L-Alanine + IscS with bound sulfur | cytosol | - | fig_6666666_879901_peg_1412 | -
ISC [2Fe-2S] regeneration | [2Fe-1S] desulfurated iron-sulfur cluster + IscS with bound sulfur + IscU scaffold protein -> 4 H+ + IscS sulfur acceptor protein + IscU with bound [2Fe-2S] cluster | cytosol | - | fig_6666666_879901_peg_1412 | -
ISC [2Fe-2S] Synthesis II | FADH2 + 2 Fe2+ + 2 IscS with bound sulfur + IscU with bound [2Fe-2S] cluster -> FAD + 6 H+ + 2 IscS sulfur acceptor protein + IscU with two bound [2Fe-2S] clusters | cytosol | - | fig_6666666_879901_peg_1412 | -
ISC [4Fe-4S] Reduction | FADH2 + 2 H+ + IscU with two bound [2Fe-2S] clusters -> FAD + IscU with bound [4Fe-4S] cluster | cytosol | - | - | -
ISC [4Fe-4S] Transfer | 4 H+ + IscU with bound [4Fe-4S] cluster -> [4Fe-4S] iron-sulfur cluster + IscU scaffold protein | cytosol | - | fig_6666666_879901_peg_1413 | -
Lipoate synthase | [4Fe-4S] iron-sulfur cluster + 2 S-Adenosyl-L-methionine + H+ + NAD+ + Octanoate (protein bound) -> [2Fe-2S] iron-sulfur cluster + 2 5'-Deoxyadenosine + 2 Fe2+ + Lipoate (protein bound) + 2 L-Methionine + NADH | cytosol | - | fig_6666666_879901_peg_126 | -
Biotin synthase | [2Fe-2S] iron-sulfur cluster + S-Adenosyl-L-methionine + Dethiobiotin -> [2Fe-1S] desulfurated iron-sulfur cluster + Biotin + 5'-Deoxyadenosine + H+ + L-Methionine | cytosol | - | fig_6666666_879901_peg_2324 | -
SUF [2Fe-2S] regeneration | [2Fe-1S] desulfurated iron-sulfur cluster + ATP + H2O + SufBCD scaffold complex + SufSE with bound sulfur -> ADP + 5 H+ + Phosphate + SufBCD with bound [2Fe-2S] cluster + SufSE sulfur acceptor complex | cytosol | - | (fig_6666666_879901_peg_214 and fig_6666666_879901_peg_2549 and fig_6666666_879901_peg_2550) or (fig_6666666_879901_peg_214 and fig_6666666_879901_peg_2548 and fig_6666666_879901_peg_2549 and fig_6666666_879901_peg_2550) or (fig_6666666_879901_peg_214 and fig_6666666_879901_peg_2549 and fig_6666666_879901_peg_2550 and fig_6666666_879901_peg_2551) or (fig_6666666_879901_peg_214 and fig_6666666_879901_peg_2548 and fig_6666666_879901_peg_2549 and fig_6666666_879901_peg_2550 and fig_6666666_879901_peg_2551) | -
SUF [2Fe-2S] Synthesis II | ATP + FADH2 + 2 Fe2+ + H2O + SufBCD with bound [2Fe-2S] cluster + 2 SufSE with bound sulfur -> ADP + FAD + 7 H+ + Phosphate + SufBCD with two bound [2Fe-2S] clusters + 2 SufSE sulfur acceptor complex | cytosol | - | (fig_6666666_879901_peg_214 and fig_6666666_879901_peg_2549 and fig_6666666_879901_peg_2550) or (fig_6666666_879901_peg_214 and fig_6666666_879901_peg_2548 and fig_6666666_879901_peg_2549 and fig_6666666_879901_peg_2550) or (fig_6666666_879901_peg_214 and fig_6666666_879901_peg_2549 and fig_6666666_879901_peg_2550 and fig_6666666_879901_peg_2551) or (fig_6666666_879901_peg_214 and fig_6666666_879901_peg_2548 and fig_6666666_879901_peg_2549 and fig_6666666_879901_peg_2550 and fig_6666666_879901_peg_2551) | -
SUF [4Fe-4S] Reduction | FADH2 + 2 H+ + SufBCD with two bound [2Fe-2S] clusters -> FAD + SufBCD with bound [4Fe-4S] cluster | cytosol | - | (fig_6666666_879901_peg_2549 and fig_6666666_879901_peg_2550) or (fig_6666666_879901_peg_2548 and fig_6666666_879901_peg_2549 and fig_6666666_879901_peg_2550) | -
SUF [4Fe-4S] Transfer | 4 H+ + SufBCD with bound [4Fe-4S] cluster -> [4Fe-4S] iron-sulfur cluster + SufBCD scaffold complex | cytosol | - | fig_6666666_879901_peg_2548 and fig_6666666_879901_peg_2549 and fig_6666666_879901_peg_2550 | -
SUF Cysteine desulfuration | L-Cysteine + SufSE sulfur acceptor complex -> L-Alanine + SufSE with bound sulfur | cytosol | - | fig_6666666_879901_peg_214 or (fig_6666666_879901_peg_214 and fig_6666666_879901_peg_2551) | -
SUF [2Fe-2S] Transfer | 4 H+ + SufBCD with bound [2Fe-2S] cluster -> [2Fe-2S] iron-sulfur cluster + SufBCD scaffold complex | cytosol | - | fig_6666666_879901_peg_2548 and fig_6666666_879901_peg_2549 and fig_6666666_879901_peg_2550 | -
Biotin synthase | Dethiobiotin + 2 Sulfur <-> Biotin + Hydrogen sulfide | cytosol | 2.8.1.6 | - | -
5'-deoxyadenosine nuclosidase | 5'-Deoxyadenosine + H2O -> 5'-deoxyribose + Adenine | cytosol | - | fig_6666666_879901_peg_1304 | -
Ferrochelatase | Fe2+ + Protoporphyrin -> 2 H+ + Protoheme | cytosol | 4.99.1.1 | fig_6666666_879901_peg_1781 | -
Heme O synthase | Farnesyl diphosphate + H2O + Protoheme -> Heme O + Diphosphate | cytosol | 2.5.1.- | fig_6666666_879901_peg_2221 or fig_6666666_879901_peg_310 | -
Sirohydrochlorin ferrochelatase | Fe2+ + Sirohydrochlorin -> 3 H+ + Siroheme | cytosol | 4.99.1.4 | fig_6666666_879901_peg_2119 or fig_6666666_879901_peg_60 | -
ISC [2Fe-2S] Transfer | 4 H+ + IscU with bound [2Fe-2S] cluster -> [2Fe-2S] iron-sulfur cluster + IscU scaffold protein | cytosol | - | fig_6666666_879901_peg_1413 | -
MoaD sulfuration (nadh, assumed) | IscS with bound sulfur + MoaD Protein with bound AMP + NADH -> AMP + IscS sulfur acceptor protein + MoaD Protein with thiocarboxylate + NAD+ | cytosol | - | fig_6666666_879901_peg_1412 | -
Molybdopterin synthase | Cyclic pyranopterin monophosphate + Cu2+ + 2 MoaD Protein with thiocarboxylate -> 5 H+ + 2 MoaD Protein with carboxylate + Molybdopterin | cytosol | - | fig_6666666_879901_peg_1029 | -
Molybdopterin synthase sulfurylase | ATP + H+ + MoaD Protein with carboxylate -> MoaD Protein with bound AMP + Diphosphate | cytosol | - | fig_6666666_879901_peg_1441 or fig_6666666_879901_peg_3708 | -
Molybdopterin adenylyltransferase | ATP + H+ + Molybdopterin -> Adenylated molybdopterin + Diphosphate | cytosol | 2.7.7.75 | fig_6666666_879901_peg_234 | -
Bis-molybdenum cofactor synthase | Molybdenum cofactor + Adenylated molybdopterin -> AMP + Bis-molybdenum cofactor + Cu2+ | cytosol | - | fig_6666666_879901_peg_235 | -
Bis-molybdopterin guanine dinucleotide synthase (single GDP) | Bis-molybdenum cofactor + GTP + H+ -> Bis-molybdopterin mono-guanine dinucleotide + Diphosphate | cytosol | - | fig_6666666_879901_peg_1033 or (fig_6666666_879901_peg_1032 and fig_6666666_879901_peg_1033) | -
Bis-molybdopterin guanine dinucleotide synthase | Bis-molybdopterin mono-guanine dinucleotide + GTP + H+ -> Bis-molybdopterin guanine dinucleotide + Diphosphate | cytosol | - | fig_6666666_879901_peg_1033 or (fig_6666666_879901_peg_1032 and fig_6666666_879901_peg_1033) | -
Molybdenum cofactor synthase | 2 H+ + Molybdate + Adenylated molybdopterin -> AMP + Cu2+ + H2O + Molybdenum cofactor | cytosol | - | fig_6666666_879901_peg_235 | -
Dihydrofolate synthase | ATP + Dihydropteroate + L-Glutamate -> ADP + 7,8-Dihydrofolate + H+ + Phosphate | cytosol | 6.3.2.17 | fig_6666666_879901_peg_81 | -
Dihydrofolate reductase | 7,8-Dihydrofolate + H+ + NADPH <-> NADP+ + 5,6,7,8-Tetrahydrofolate | cytosol | 1.5.1.3 | fig_6666666_879901_peg_1604 or fig_6666666_879901_peg_1751 | -
Gamma-glutamylcysteine synthetase | ATP + L-Cysteine + L-Glutamate -> ADP + Gamma-L-Glutamyl-L-cysteine + H+ + Phosphate | cytosol | 6.3.2.2 | fig_6666666_879901_peg_2971 | -
Glutathione synthetase | ATP + Gamma-L-Glutamyl-L-cysteine + Glycine -> ADP + Reduced glutathione + H+ + Phosphate | cytosol | 6.3.2.3 | fig_6666666_879901_peg_748 | -
Formaldehyde glutathione ligase (spontaneous) | Formaldehyde + Reduced glutathione <-> Hydroxymethylglutathione | cytosol | 4.4.1.22 | none (spontaneous) | -
Formaldehyde dehydrogenase | Hydroxymethylglutathione + NAD+ <-> S-Formylglutathione + H+ + NADH | cytosol | 1.1.1, 1.1.1.284 | fig_6666666_879901_peg_428 | -
S-Formylglutathione hydralase | S-Formylglutathione + H2O -> Formate + Reduced glutathione + H+ | cytosol | 3.1.2.12 | fig_6666666_879901_peg_429 | -
Glutathione oxidoreductase | Oxidized glutathione + H+ + NADPH <-> 2 Reduced glutathione + NADP+ | cytosol | 1.8.1.7 | fig_6666666_879901_peg_198 | -
Glutamyl-tRNA synthetase | ATP + L-Glutamate + TRNA (Glu) -> AMP + L-Glutamyl-tRNA(Glu) + Diphosphate | cytosol | 6.1.1.24 | fig_6666666_879901_peg_3172 or fig_6666666_879901_peg_3512 | -
Glutamyl-tRNA reductase | L-Glutamyl-tRNA(Glu) + H+ + NADPH -> L-Glutamate 1-semialdehyde + NADP+ + TRNA (Glu) | cytosol | 1.2.1.70 | fig_6666666_879901_peg_3712 | -
Glutamate-1-semialdehyde aminotransferase | L-Glutamate 1-semialdehyde <-> 5-Amino-4-oxopentanoate | cytosol | 5.4.3.8 | fig_6666666_879901_peg_696 | -
Porphobilinogen synthase | 2 5-Amino-4-oxopentanoate -> H+ + 2 H2O + Porphobilinogen | cytosol | 4.2.1.24 | fig_6666666_879901_peg_1756 | -
Hydroxymethylbilane synthase | H2O + 4 Porphobilinogen -> Hydroxymethylbilane + 4 Ammonium | cytosol | 4.3.1.8 | fig_6666666_879901_peg_3062 | -
Uroporphyrinogen-III synthase | Hydroxymethylbilane -> H2O + Uroporphyrinogen III | cytosol | 4.2.1.75 | fig_6666666_879901_peg_3063 | -
Uroporphyrinogen methyltransferase | 2 S-Adenosyl-L-methionine + Uroporphyrinogen III -> 2 S-Adenosyl-L-homocysteine + Dihydrosirohydrochlorin + H+ | cytosol | 2.1.1.107 | fig_6666666_879901_peg_2119 or fig_6666666_879901_peg_3064 or fig_6666666_879901_peg_60 | -
Sirohydrochlorin dehydrogenase (NAD) | Dihydrosirohydrochlorin + NAD+ -> H+ + NADH + Sirohydrochlorin | cytosol | 1.3.1.76 | fig_6666666_879901_peg_2119 or fig_6666666_879901_peg_60 | -
Uroporphyrinogen decarboxylase (uroporphyrinogen III) | 4 H+ + Uroporphyrinogen III -> 4 CO2 + Coproporphyrinogen III | cytosol | 4.1.1.37 | fig_6666666_879901_peg_2989 | -
Coproporphyrinogen oxidase (O2 required) | Coproporphyrinogen III + 2 H+ + O2 -> 2 CO2 + 2 H2O + Protoporphyrinogen IX | cytosol | 1.3.3.3 | fig_6666666_879901_peg_1428 | -
Protoporphyrinogen oxidase (aerobic) | 1.5 O2 + Protoporphyrinogen IX -> 3 H2O + Protoporphyrin | cytosol | 1.3.3.4 | fig_6666666_879901_peg_3710 or fig_6666666_879901_peg_693 | -
Oxygen Independent coproporphyrinogen-III oxidase | 2 S-Adenosyl-L-methionine + Coproporphyrinogen III -> 2 CO2 + 2 5'-Deoxyadenosine + 2 L-Methionine + Protoporphyrinogen IX | cytosol | 1.3.99.22 | fig_6666666_879901_peg_700 | -
O-Phospho-4-hydroxy-L-threonine:2-oxoglutarate aminotransferase | L-Glutamate + 2-Oxo-3-hydroxy-4-phosphobutanoate <-> 2-Oxoglutarate + O-Phospho-4-hydroxy-L-threonine | cytosol | 2.6.1.52 | fig_6666666_879901_peg_2908 | -
4-Hydroxy-L-threonine synthase | H2O + O-Phospho-4-hydroxy-L-threonine -> 4-Hydroxy-L-threonine + Phosphate | cytosol | 4.2.3.1 | fig_6666666_879901_peg_2257 | -
S-adenosylmethione:2-demethylmenaquinone methyltransferase | 2-Demethylmenaquinone 8 + S-Adenosyl-L-methionine -> S-Adenosyl-L-homocysteine + H+ + Menaquinone 8 | cytosol | - | fig_6666666_879901_peg_1078 or fig_6666666_879901_peg_1764 or fig_6666666_879901_peg_389 | -
L-aspartate oxidase | L-Aspartate + Menaquinone 8 -> H+ + Iminoaspartate + Menaquinol 8 | cytosol | - | fig_6666666_879901_peg_949 | -
Quinolinate synthase | Dihydroxyacetone phosphate + Iminoaspartate -> 2 H2O + Phosphate + Quinolinate | cytosol | 2.5.1.72 | fig_6666666_879901_peg_2534 | -
Nicotinate-nucleotide diphosphorylase (carboxylating) | 2 H+ + 5-Phospho-alpha-D-ribose 1-diphosphate + Quinolinate -> CO2 + Nicotinate D-ribonucleotide + Diphosphate | cytosol | 2.4.2.19 | fig_6666666_879901_peg_2771 | -
4-amino-2-methyl-5-phosphomethylpyrimidine synthetase | 5-amino-1-(5-phospho-D-ribosyl)imidazole + H2O -> 4-Amino-2-methyl-5-phosphomethylpyrimidine + 2 Formate + 4 H+ | cytosol | - | fig_6666666_879901_peg_2247 | -
Phosphomethylpyrimidine kinase | 4-Amino-2-methyl-5-phosphomethylpyrimidine + ATP -> 2-Methyl-4-amino-5-hydroxymethylpyrimidine diphosphate + ADP | cytosol | 2.7.4.7 | fig_6666666_879901_peg_3047 or fig_6666666_879901_peg_694 | -
2-Methyl-4-amino-5-hydroxymethylpyrimidine diphosphatase | 2-Methyl-4-amino-5-hydroxymethylpyrimidine diphosphate + H2O -> 4-Amino-2-methyl-5-phosphomethylpyrimidine + H+ + Phosphate | cytosol | - | fig_6666666_879901_peg_3586 | -
4-amino-2-methyl-5-phosphomethylpyrimidine synthetase | 5-amino-1-(5-phospho-D-ribosyl)imidazole + H2O + NAD+ -> 4-Amino-2-methyl-5-phosphomethylpyrimidine + 2 Formate + 3 H+ + NADH | cytosol | - | fig_6666666_879901_peg_2247 | -
5-amino-6-(5-phosphoribosylamino)uracil reductase | 5-Amino-6-(5'-phosphoribosylamino)uracil + H+ + NADPH -> 5-Amino-6-(5'-phosphoribitylamino)uracil + NADP+ | cytosol | 1.1.1.193 | fig_6666666_879901_peg_2753 or fig_6666666_879901_peg_2947 | -
Pyrimidine phosphatase | 5-Amino-6-(5'-phosphoribitylamino)uracil + H2O -> 4-(1-D-Ribitylamino)-5-aminouracil + Phosphate | cytosol | 3.1.3.- | fig_6666666_879901_peg_2947 | -
Riboflavin synthase | 4-(1-D-Ribitylamino)-5-aminouracil + 3,4-dihydroxy-2-butanone 4-phosphate -> 6,7-Dimethyl-8-(1-D-ribityl)lumazine + 2 H2O + Phosphate | cytosol | 2.5.1.78 | fig_6666666_879901_peg_1048 or fig_6666666_879901_peg_2755 or fig_6666666_879901_peg_2947 | -
Riboflavin synthase | 2 6,7-Dimethyl-8-(1-D-ribityl)lumazine -> 4-(1-D-Ribitylamino)-5-aminouracil + Riboflavin | cytosol | 2.5.1.9 | fig_6666666_879901_peg_2947 | -
Flavin reductase | H+ + NADPH + Riboflavin -> NADP+ + Reduced riboflavin | cytosol | 1.5.1.41 | fig_6666666_879901_peg_1750 | -
Flavin reductase (NAD) | H+ + NADH + Riboflavin -> NAD+ + Reduced riboflavin | cytosol | 1.5.1.41 | fig_6666666_879901_peg_1750 | -
Riboflavin kinase | ATP + Riboflavin -> ADP + FMN + H+ | cytosol | 2.7.1.26 | fig_6666666_879901_peg_339 or fig_6666666_879901_peg_549 | -
FMN adenylyltransferase | ATP + FMN + H+ -> FAD + Diphosphate | cytosol | 2.7.7.2 | fig_6666666_879901_peg_549 | -
FMN reductase | FMN + H+ + NADH -> Reduced FMN + NAD+ | cytosol | 1.5.1.42 | fig_6666666_879901_peg_1750 or fig_6666666_879901_peg_434 | -
FMN reductase | FMN + H+ + NADPH -> Reduced FMN + NADP+ | cytosol | 1.5.1.39 | fig_6666666_879901_peg_1750 | -
Aspartate 1-decarboxylase | L-Aspartate + H+ -> Beta-Alanine + CO2 | cytosol | 4.1.1.15 | fig_6666666_879901_peg_2059 or fig_6666666_879901_peg_3163 | -
Pantothenate synthase | Beta-Alanine + ATP + (R)-Pantoate -> AMP + H+ + (R)-Pantothenate + Diphosphate | cytosol | 6.3.2.1 | fig_6666666_879901_peg_3164 | -
Pantothenate kinase | ATP + (R)-Pantothenate -> D-4'-Phosphopantothenate + ADP + H+ | cytosol | 2.7.1.33 | fig_6666666_879901_peg_651 | -
Phosphopantothenate-cysteine ligase | D-4'-Phosphopantothenate + CTP + L-Cysteine -> N-((R)-4-Phosphopantothenoyl)-L-cysteine + CMP + H+ + Diphosphate | cytosol | 6.3.2.5 | fig_6666666_879901_peg_2287 | -
Phosphopantothenoylcysteine decarboxylase | N-((R)-4-Phosphopantothenoyl)-L-cysteine + H+ -> CO2 + Pantetheine 4'-phosphate | cytosol | 4.1.1.36 | fig_6666666_879901_peg_2287 | -
Pantetheine-phosphate adenylyltransferase | ATP + H+ + Pantetheine 4'-phosphate -> Dephospho-CoA + Diphosphate | cytosol | 2.7.7.3 | fig_6666666_879901_peg_3304 | -
Dephospho-CoA kinase | ATP + Dephospho-CoA -> ADP + CoA + H+ | cytosol | 2.7.1.24 | fig_6666666_879901_peg_277 | -
L-aspartate oxidase | L-Aspartate + Ubiquinone-8 -> H+ + Iminoaspartate + Ubiquinol-8 | cytosol | - | fig_6666666_879901_peg_949 | -
L-aspartate oxidase | L-Aspartate + Fumarate -> H+ + Iminoaspartate + Succinate | cytosol | 1.5.99 | fig_6666666_879901_peg_949 | -
L-aspartate oxidase | L-Aspartate + O2 -> H+ + Hydrogen peroxide + Iminoaspartate | cytosol | 1.4.3.16 | fig_6666666_879901_peg_949 | -
Biotin synthase (ala-L producing) | L-Cysteine + Dethiobiotin -> L-Alanine + Biotin + 2 H+ | cytosol | - | fig_6666666_879901_peg_2324 | -
Biotin synthase | S-Adenosyl-L-methionine + Dethiobiotin + Sulfur -> Biotin + 5'-Deoxyadenosine + H+ + L-Methionine | cytosol | 2.8.1.6 | fig_6666666_879901_peg_2324 | -
Cobinamide adenyltransferase | ATP + Cobinamide + H+ <-> Adenosyl cobinamide + Inorganic triphosphate | cytosol | 2.5.1.17 | fig_6666666_879901_peg_455 | -
Cob(I)alamin adenosyltransferase | ATP + Cob(I)alamin + H+ <-> Adenosylcobalamin + Inorganic triphosphate | cytosol | 2.5.1.17 | fig_6666666_879901_peg_455 | -
Cobinamide adenyltransferase | ATP + Cobinamide + H2O -> Adenosyl cobinamide + Phosphate + Diphosphate | cytosol | - | fig_6666666_879901_peg_455 | -
Cob(I)alamin adenosyltransferase | ATP + Cob(I)alamin + H2O -> Adenosylcobalamin + Phosphate + Diphosphate | cytosol | 2.5.1.17 | fig_6666666_879901_peg_455 | -
Chorismate pyruvate lyase | Chorismate -> 4-Hydroxybenzoate + Pyruvate | cytosol | 4.1.3.40 | fig_6666666_879901_peg_2391 | -
Hydroxybenzoate octaprenyltransferase | 4-Hydroxybenzoate + All-trans-Octaprenyl diphosphate -> 3-Octaprenyl-4-hydroxybenzoate + Diphosphate | cytosol | 2.5.1.39 | fig_6666666_879901_peg_2392 | -
Octaprenyl-hydroxybenzoate decarboxylase | 3-Octaprenyl-4-hydroxybenzoate + H+ -> 2-Octaprenylphenol + CO2 | cytosol | 4.1.1.98 | fig_6666666_879901_peg_1749 | -
2-Octaprenylphenol hydroxylase | 2-Octaprenylphenol + 0.5 O2 -> 2-Octaprenyl-6-hydroxyphenol | cytosol | - | fig_6666666_879901_peg_1762 | -
Cyclic pyranopterin monophosphate synthase | GTP + H2O -> Cyclic pyranopterin monophosphate + Diphosphate | cytosol | 4.1.99.18 | fig_6666666_879901_peg_1028 or fig_6666666_879901_peg_1030 | -
3,4-Dihydroxy-2-butanone-4-phosphate synthase | D-Ribulose 5-phosphate -> 3,4-dihydroxy-2-butanone 4-phosphate + Formate + H+ | cytosol | 4.1.99.12 | fig_6666666_879901_peg_2754 or fig_6666666_879901_peg_3985 | -
2,3-dihydroxybenzoylserine hydrolase | 2,3-dihydroxybenzoylserine + H2O -> 2,3-Dihydroxybenzoate + L-Serine | cytosol | - | - | -
2,3-dihydroxybenzoate adenylate synthase | 2,3-Dihydroxybenzoate + ATP + H+ -> (2,3-Dihydroxybenzoyl)adenylate + Diphosphate | cytosol | 2.7.7.58 | fig_6666666_879901_peg_293 | -
Enterochelin synthase | 3 (2,3-Dihydroxybenzoyl)adenylate + 3 L-seryl-AMP -> 6 AMP + Enterochelin + 9 H+ | cytosol | - | fig_6666666_879901_peg_2080 | -
Enterochelin synthase | 3 (2,3-Dihydroxybenzoyl)adenylate + 3 L-seryl-AMP -> 6 AMP + Enterochelin + 6 H+ | cytosol | - | fig_6666666_879901_peg_2080 | -
(L-seryl)adenylate synthase | ATP + H+ + L-Serine <-> Diphosphate + L-seryl-AMP | cytosol | - | fig_6666666_879901_peg_2079 | -
1-hydroxy-2-methyl-2-(E)-butenyl 4-diphosphate reductase (dmpp) | H+ + 1-hydroxy-2-methyl-2-(E)-butenyl 4-diphosphate + NADH -> Dimethylallyl diphosphate + H2O + NAD+ | cytosol | 1.17.1.2 | fig_6666666_879901_peg_283 | -
Dimethylallyltranstransferase | Dimethylallyl diphosphate + Isopentenyl diphosphate -> Geranyl diphosphate + Diphosphate | cytosol | 2.5.1.1 | fig_6666666_879901_peg_2982 | -
Geranyltranstransferase | Geranyl diphosphate + Isopentenyl diphosphate -> Farnesyl diphosphate + Diphosphate | cytosol | 2.5.1.10 | fig_6666666_879901_peg_2982 | -
Octaprenyl pyrophosphate synthase | Farnesyl diphosphate + 5 Isopentenyl diphosphate -> All-trans-Octaprenyl diphosphate + 5 Diphosphate | cytosol | 2.5.1.90 | fig_6666666_879901_peg_556 | -
1,4-dihydroxy-2-naphthoate octaprenyltransferase | 1,4-Dihydroxy-2-naphthoate + H+ + All-trans-Octaprenyl diphosphate -> 2-Demethylmenaquinol 8 + CO2 + Diphosphate | cytosol | 2.5.1.74 | fig_6666666_879901_peg_2342 | -
S-adenosylmethione:2-demthylmenaquinole methyltransferase (menaquinone 8) | 2-Demethylmenaquinol 8 + S-Adenosyl-L-methionine -> S-Adenosyl-L-homocysteine + H+ + Menaquinol 8 | cytosol | 2.1.1.163 | fig_6666666_879901_peg_1764 | -
Undecaprenyl diphosphate synthase | Farnesyl diphosphate + 8 Isopentenyl diphosphate -> 8 Diphosphate + Undecaprenyl diphosphate | cytosol | 2.5.1, 2.5.1.31, 2.5.1. | fig_6666666_879901_peg_1733 | -
Isopentenyl-diphosphate D-isomerase | Isopentenyl diphosphate <-> Dimethylallyl diphosphate | cytosol | 5.3.3.2 | fig_6666666_879901_peg_1393 | -
Erythrose 4-phosphate dehydrogenase | D-Erythrose 4-phosphate + H2O + NAD+ <-> 4-Phospho-D-erythronate + 2 H+ + NADH | cytosol | 1.2.1.72 | fig_6666666_879901_peg_1837 or fig_6666666_879901_peg_2894 | -
Erythronate 4-phosphate (4per) dehydrogenase | 4-Phospho-D-erythronate + NAD+ <-> H+ + NADH + 2-Oxo-3-hydroxy-4-phosphobutanoate | cytosol | 1.1.1.290 | fig_6666666_879901_peg_1989 | -
FAD reductase | FAD + H+ + NADH -> FADH2 + NAD+ | cytosol | 1.5.1.45 | fig_6666666_879901_peg_1750 or fig_6666666_879901_peg_3191 | -
Fe(III) reduction | FADH2 + 2 Fe3+ -> FAD + 2 Fe2+ + 2 H+ | cytosol | - | fig_6666666_879901_peg_1750 | -
Glutathione hydralase (periplasmic) | Reduced glutathione + H2O -> Cys-Gly + L-Glutamate | periplasm | 3.4.19, 3.4.19.13 | fig_6666666_879901_peg_515 | -
GTP cyclohydrolase I | GTP + H2O -> 2-Amino-4-hydroxy-6-(erythro-1,2,3-trihydroxypropyl)dihydropteridine triphosphate + Formate + H+ | cytosol | 3.5.4.16 | fig_6666666_879901_peg_1692 or fig_6666666_879901_peg_2327 | -
Dihydroneopterin triphosphate pyrophosphatase | 2-Amino-4-hydroxy-6-(erythro-1,2,3-trihydroxypropyl)dihydropteridine triphosphate + H2O -> Dihydroneopterin monophosphate + H+ + Diphosphate | cytosol | 3.6.1.67 | fig_6666666_879901_peg_1221 or fig_6666666_879901_peg_1611 or fig_6666666_879901_peg_1949 or fig_6666666_879901_peg_2428 or fig_6666666_879901_peg_2794 | -
Dihydroneopterin monophosphate dephosphorylase | Dihydroneopterin monophosphate + H2O -> Dihydroneopterin + Phosphate | cytosol | 3.6.1.- | fig_6666666_879901_peg_1221 or fig_6666666_879901_peg_1611 or fig_6666666_879901_peg_2428 or fig_6666666_879901_peg_2794 | -
GTP diphosphokinase | ATP + GTP -> AMP + Guanosine 3'-diphosphate 5'-triphosphate + H+ | cytosol | 2.7.6.5 | fig_6666666_879901_peg_2447 | -
Guanosine-5'-triphosphate,3'-diphosphate diphosphatase | Guanosine 3'-diphosphate 5'-triphosphate + H2O -> H+ + Phosphate + Guanosine 3',5'-bis(diphosphate) | cytosol | 3.6.1.40 | fig_6666666_879901_peg_1747 | -
Guanosine-3',5'-bis(diphosphate) 3'-diphosphatase | H2O + Guanosine 3',5'-bis(diphosphate) -> GDP + Diphosphate | cytosol | 3.1.7.2 | fig_6666666_879901_peg_3952 | -
Hydroxyethylthiazole kinase | 4-Methyl-5-(2-hydroxyethyl)-thiazole + ATP -> 4-Methyl-5-(2-phosphoethyl)-thiazole + ADP + H+ | cytosol | 2.7.1.50 | fig_6666666_879901_peg_3191 | -
Hydroxymethylpyrimidine kinase (ATP) | 4-Amino-5-hydroxymethyl-2-methylpyrimidine + ATP -> 4-Amino-2-methyl-5-phosphomethylpyrimidine + ADP + H+ | cytosol | 2.7.1.49 | fig_6666666_879901_peg_2395 or fig_6666666_879901_peg_3047 or fig_6666666_879901_peg_694 | -
1-hydroxy-2-methyl-2-(E)-butenyl 4-diphosphate reductase (ipdp) | H+ + 1-hydroxy-2-methyl-2-(E)-butenyl 4-diphosphate + NADH -> H2O + Isopentenyl diphosphate + NAD+ | cytosol | 1.17.1.2 | fig_6666666_879901_peg_283 or fig_6666666_879901_peg_545 | -
Lipoyl(octanoyl) transferase | H+ + Octanoyl-ACP (n-C8:0ACP) -> Acyl carrier protein + Octanoate (protein bound) | cytosol | - | fig_6666666_879901_peg_127 | -
3-methyl-2-oxobutanoate hydroxymethyltransferase | 3-Methyl-2-oxobutanoate + H2O + 5,10-Methylenetetrahydrofolate -> 2-Dehydropantoate + 5,6,7,8-Tetrahydrofolate | cytosol | 2.1.2.11 | fig_6666666_879901_peg_3165 | -
2-dehydropantoate 2-reductase | 2-Dehydropantoate + H+ + NADPH -> NADP+ + (R)-Pantoate | cytosol | 1.1.1.169 | fig_6666666_879901_peg_1669 | -
NAD diphosphatase | H2O + NAD+ -> AMP + 2 H+ + NMN | cytosol | 3.6.1.9 | fig_6666666_879901_peg_257 or fig_6666666_879901_peg_2610 | -
Nicotinamide-nucleotide adenylyltransferase | ATP + H+ + NMN -> NAD+ + Diphosphate | cytosol | 2.7.7.18 | fig_6666666_879901_peg_160 | -
NAD kinase | ATP + NAD+ -> ADP + H+ + NADP+ | cytosol | 2.7.1.23 | fig_6666666_879901_peg_3780 | -
NAD synthase (nh3) | ATP + Deamino-NAD+ + Ammonium -> AMP + H+ + NAD+ + Diphosphate | cytosol | 6.3.1.5 | fig_6666666_879901_peg_2542 or fig_6666666_879901_peg_537 | -
Nicotinamidase | H2O + Nicotinamide -> Nicotinate + Ammonium | cytosol | 3.5.1.19 | fig_6666666_879901_peg_1387 or fig_6666666_879901_peg_1963 or fig_6666666_879901_peg_2659 | -
Naphthoate synthase | O-Succinylbenzoyl-CoA -> CoA + 1,4-Dihydroxy-2-naphthoate | cytosol | 4.1.3.36 | - | -
Ribosylnicotinamide kinase | ATP + N Ribosylnicotinamide C11H15N2O5 -> ADP + H+ + NMN | cytosol | 2.7.1.22 | fig_6666666_879901_peg_1100 | -
Tyrosine lyase | S-Adenosyl-L-methionine + NADPH + L-Tyrosine -> P-Cresol + 5'-Deoxyadenosine + Dehydroglycine + H+ + L-Methionine + NADP+ | cytosol | 4.1.99.19 | fig_6666666_879901_peg_3030 | -

Genes: fig_6666666_879901_peg_3586, fig_6666666_879901_peg_2257, fig_6666666_879901_peg_1304, fig_6666666_879901_peg_1980, fig_6666666_879901_peg_1981, fig_6666666_879901_peg_522, fig_6666666_879901_peg_2922, fig_6666666_879901_peg_2740, fig_6666666_879901_peg_1764, fig_6666666_879901_peg_1078, fig_6666666_879901_peg_389, fig_6666666_879901_peg_2247, fig_6666666_879901_peg_2753, fig_6666666_879901_peg_2947, fig_6666666_879901_peg_2059, fig_6666666_879901_peg_3163, fig_6666666_879901_peg_949, fig_6666666_879901_peg_235, fig_6666666_879901_peg_1033, fig_6666666_879901_peg_1032, fig_6666666_879901_peg_2324, fig_6666666_879901_peg_455, fig_6666666_879901_peg_3715, fig_6666666_879901_peg_2391, fig_6666666_879901_peg_1028, fig_6666666_879901_peg_1030, fig_6666666_879901_peg_1428, fig_6666666_879901_peg_700, fig_6666666_879901_peg_2754, fig_6666666_879901_peg_3985, fig_6666666_879901_peg_293, fig_6666666_879901_peg_1604, fig_6666666_879901_peg_1751, fig_6666666_879901_peg_81, fig_6666666_879901_peg_2342, fig_6666666_879901_peg_2982, fig_6666666_879901_peg_283, fig_6666666_879901_peg_1221, fig_6666666_879901_peg_1611, fig_6666666_879901_peg_2428, fig_6666666_879901_peg_2794, fig_6666666_879901_peg_1949, fig_6666666_879901_peg_277, fig_6666666_879901_peg_1669, fig_6666666_879901_peg_1735, fig_6666666_879901_peg_2983, fig_6666666_879901_peg_1837, fig_6666666_879901_peg_2894, fig_6666666_879901_peg_2080, fig_6666666_879901_peg_1750, fig_6666666_879901_peg_3191, fig_6666666_879901_peg_428, fig_6666666_879901_peg_1781, fig_6666666_879901_peg_549, fig_6666666_879901_peg_434, fig_6666666_879901_peg_696, fig_6666666_879901_peg_2971, fig_6666666_879901_peg_3712, fig_6666666_879901_peg_3172, fig_6666666_879901_peg_3512, fig_6666666_879901_peg_198, fig_6666666_879901_peg_515, fig_6666666_879901_peg_748, fig_6666666_879901_peg_1692, fig_6666666_879901_peg_2327, fig_6666666_879901_peg_1747, fig_6666666_879901_peg_2447, fig_6666666_879901_peg_2392, fig_6666666_879901_peg_2221, fig_6666666_879901_peg_310, fig_6666666_879901_peg_3062, fig_6666666_879901_peg_2395, fig_6666666_879901_peg_3047, fig_6666666_879901_peg_694, fig_6666666_879901_peg_1412, fig_6666666_879901_peg_1413, fig_6666666_879901_peg_1393, fig_6666666_879901_peg_545, fig_6666666_879901_peg_127, fig_6666666_879901_peg_126, fig_6666666_879901_peg_2723, fig_6666666_879901_peg_2722, fig_6666666_879901_peg_3165, fig_6666666_879901_peg_234, fig_6666666_879901_peg_1029, fig_6666666_879901_peg_1441, fig_6666666_879901_peg_3708, fig_6666666_879901_peg_257, fig_6666666_879901_peg_2610, fig_6666666_879901_peg_3780, fig_6666666_879901_peg_2542, fig_6666666_879901_peg_537, fig_6666666_879901_peg_160, fig_6666666_879901_peg_1387, fig_6666666_879901_peg_1963, fig_6666666_879901_peg_2659, fig_6666666_879901_peg_2771, fig_6666666_879901_peg_556, fig_6666666_879901_peg_2908, fig_6666666_879901_peg_1749, fig_6666666_879901_peg_1762, fig_6666666_879901_peg_3164, fig_6666666_879901_peg_1997, fig_6666666_879901_peg_229, fig_6666666_879901_peg_1818, fig_6666666_879901_peg_2442, fig_6666666_879901_peg_1989, fig_6666666_879901_peg_651, fig_6666666_879901_peg_1756, fig_6666666_879901_peg_2287, fig_6666666_879901_peg_3952, fig_6666666_879901_peg_3710, fig_6666666_879901_peg_693, fig_6666666_879901_peg_3304, fig_6666666_879901_peg_3540, fig_6666666_879901_peg_2534, fig_6666666_879901_peg_339, fig_6666666_879901_peg_1048, fig_6666666_879901_peg_2755, fig_6666666_879901_peg_1100, fig_6666666_879901_peg_214, fig_6666666_879901_peg_2549, fig_6666666_879901_peg_2550, fig_6666666_879901_peg_2548, fig_6666666_879901_peg_2551, fig_6666666_879901_peg_2079, fig_6666666_879901_peg_429, fig_6666666_879901_peg_2119, fig_6666666_879901_peg_60, fig_6666666_879901_peg_1123, fig_6666666_879901_peg_2232, fig_6666666_879901_peg_2757, fig_6666666_879901_peg_1705, fig_6666666_879901_peg_2161, fig_6666666_879901_peg_514, fig_6666666_879901_peg_665, fig_6666666_879901_peg_3190, fig_6666666_879901_peg_3028, fig_6666666_879901_peg_3030, fig_6666666_879901_peg_1733, fig_6666666_879901_peg_3064, fig_6666666_879901_peg_3063, fig_6666666_879901_peg_2989

Subsystem: Cofactor and Prosthetic Group Biosynthesis